output_orthofinder_from_ec042 (PaulineGHG/aucomana): UMP biosynthesis I
Organism: an organism or community that the file does not name
5 reactions and 8 genes.

reaction | equation | compartment | EC | gene rule | PMID
CARBPSYN-RXN: carbamoyl-phosphate synthase | 2 ATP + hydrogencarbonate + L-glutamine + H2O → L-glutamate + carbamoyl phosphate + 2 ADP + phosphate + 2 H+ | cytosol | - | (ECIAI1_0033) or (ECIAI1_0034) | -
ASPCARBTRANS-RXN: putative aspartate/ornithine carbamoyltransferase | L-aspartate + carbamoyl phosphate ⇌ H+ + phosphate + N-carbamoyl-L-aspartate | cytosol | - | (ECIAI1_4476) or (ECIAI1_2990) or (ECIAI1_4477) | -
DIHYDROOROT-RXN: dihydroorotase | (S)-dihydroorotate + H2O ⇌ H+ + N-carbamoyl-L-aspartate | cytosol | - | ECIAI1_1097 | -
OROPRIBTRANS-RXN: orotate phosphoribosyltransferase | orotidine 5'-phosphate + diphosphate ⇌ 5-phospho-α-D-ribose 1-diphosphate + orotate | cytosol | - | ECIAI1_3813 | -
OROTPDECARB-RXN: orotidine 5'-phosphate decarboxylase | H+ + orotidine 5'-phosphate → CO2 + UMP | cytosol | - | ECIAI1_1304 | -

Genes: ECIAI1_4476, ECIAI1_2990, ECIAI1_4477, ECIAI1_0033, ECIAI1_0034, ECIAI1_1097, ECIAI1_3813, ECIAI1_1304